Fructose and mannose metabolism in Salmonella enterica subsp enterica serovar Enteritidis str CDC 2010K 1745
Subsystem of AGORA2 Salmonella enterica subsp enterica serovar Enteritidis str CDC 2010K 1745, a genome-scale metabolic model of Salmonella enterica subsp enterica serovar Enteritidis str CDC 2010K 1745, version 2.01. It holds 19 reactions and 20 genes.

reaction | equation | compartment | EC | gene rule | PMID
FBA2: D-Fructose 1-Phosphate D-Glyceraldehyde-3-Phosphate-Lyase | D-Fructose 1-phosphate <-> Dihydroxyacetone phosphate + D-Glyceraldehyde | cytosol | 4.1.2.13 | SEEE1745_RS35175 | -
FCLPA: L-fuculose 1-phosphate aldolase | L-Fuculose 1-phosphate <-> Dihydroxyacetone phosphate + (S)-lactaldehyde | cytosol | 4.1.2.17 | SEEE1745_RS35650 | -
RMPA: Rhamnulose-1-phosphate aldolase | L-Rhamnulose 1-phosphate <-> Dihydroxyacetone phosphate + (S)-lactaldehyde | cytosol | 4.1.2.19 | SEEE1745_RS26755 | -
FCI: L-fucose isomerase | L-fucose <-> L-fuculose | cytosol | 5.3.1.25 | SEEE1745_RS35640 | -
FCLK: L-fuculokinase | ATP + L-fuculose -> ADP + L-Fuculose 1-phosphate + proton | cytosol | 2.7.1.51 | SEEE1745_RS35635 | -
HEX4: Hexokinase (D-Mannose:ATP) | ATP + D-Mannose -> ADP + proton + D-Mannose 6-phosphate | cytosol | 2.7.1.1, 2.7.1.7 | - | -
MAN6PI: Mannose-6-Phosphate Isomerase | D-Mannose 6-phosphate <-> D-Fructose 6-phosphate | cytosol | 5.3.1.8 | SEEE1745_RS29455 or SEEE1745_RS44640 or SEEE1745_RS26885 or SEEE1745_RS29345 | -
M1PD: mannitol-1-phosphate 5-dehydrogenase | D-Mannitol 1-phosphate + Nicotinamide adenine dinucleotide <-> D-Fructose 6-phosphate + proton + Nicotinamide adenine dinucleotide - reduced | cytosol | 1.1.1.17 | SEEE1745_RS37930 | -
SBTPD: sorbitol-6-phosphate dehydrogenase | Nicotinamide adenine dinucleotide + D-Sorbitol 6-phosphate <-> D-Fructose 6-phosphate + proton + Nicotinamide adenine dinucleotide - reduced | cytosol | 1.1.1.140 | SEEE1745_RS36350 | -
PMANM: Phosphomannomutase | D-Mannose 1-phosphate <-> D-Mannose 6-phosphate | cytosol | 5.4.2.8 | SEEE1745_RS29460 or SEEE1745_RS29350 | -
MAN1PT2: Mannose-1-Phosphate Guanylyltransferase (GDP) | GDP + proton + D-Mannose 1-phosphate -> GDP-alpha-D-mannose(2-) + hydrogenphosphate | cytosol | 2.7.7.22 | SEEE1745_RS29345 or SEEE1745_RS29455 | -
GMAND: GDP-D-Mannose Dehydratase | GDP-alpha-D-mannose(2-) -> GDP-4-dehydro-6-deoxy-alpha-D-mannose(2-) + Water | cytosol | 4.2.1.47 | SEEE1745_RS29325 | -
GFUCS: GDP-L-Fucose Synthase | GDP-4-dehydro-6-deoxy-alpha-D-mannose(2-) + proton + Nicotinamide adenine dinucleotide phosphate - reduced -> GDP-L-fucose(2-) + Nicotinamide adenine dinucleotide phosphate | cytosol | 1.1.1.271 | SEEE1745_RS29330 | -
MANA4: Alpha-galactosidase (EC 3.2.1.22) | Water + mannotriose (beta-1,4) <-> D-Galactose + Melibiose | cytosol | 3.2.1.22 | SEEE1745_RS40750 | -
RMI: L-rhamnose isomerase | L-Rhamnose <-> L-Rhamnulose | cytosol | 5.3.1.14 | SEEE1745_RS26760 | -
RMK: rhamnulokinase | ATP + L-Rhamnulose -> ADP + proton + L-Rhamnulose 1-phosphate | cytosol | 2.7.1.5 | SEEE1745_RS26765 | -
SBTD_D2: D-Sorbitol Dehydrogenase (D-Fructose Producing) | Nicotinamide adenine dinucleotide + D-glucitol -> D-Fructose + proton + Nicotinamide adenine dinucleotide - reduced | cytosol | 1.1.1.14, 1.1.1.15 | - | -
HEX7: Hexokinase (D-Fructose:ATP) | ATP + D-Fructose -> ADP + D-Fructose 6-phosphate + proton | cytosol | 2.7.1.1, 2.7.1.4 | SEEE1745_RS26865 | -
XYLI2: xylose isomerase | D-glucose <-> D-Fructose | cytosol | 5.3.1.5 | SEEE1745_RS38055 | -

Genes: SEEE1745_RS35175, SEEE1745_RS35640, SEEE1745_RS35635, SEEE1745_RS35650, SEEE1745_RS29330, SEEE1745_RS29325, SEEE1745_RS26865, SEEE1745_RS37930, SEEE1745_RS29345, SEEE1745_RS29455, SEEE1745_RS44640, SEEE1745_RS26885, SEEE1745_RS40750, SEEE1745_RS29460, SEEE1745_RS29350, SEEE1745_RS26760, SEEE1745_RS26765, SEEE1745_RS26755, SEEE1745_RS36350, SEEE1745_RS38055